ROS detoxification in Escherichia coli 2850400
Subsystem of AGORA2 Escherichia coli 2850400, a genome-scale metabolic model of Escherichia coli 2850400, version 2.01. It holds 3 reactions and 9 genes.

1. Superoxide Dismutase, EC 1.15.1.1
   2 H+ + 2 superoxide → Hydrogen peroxide + O2  (cytosol)
   Genes: EC2850400_RS04690 or (WP_000007283.1 or EC2850400_RS14655) or EC2850400_RS14700 or WP_001297064.1 or WP_001296937.1

2. hydrogen peroxide reductase (thioredoxin), EC 1.11.1.7
   Hydrogen peroxide + Reduced thioredoxin → 2 H2O + Oxidized thioredoxin  (cytosol)
   Genes: EC2850400_RS03650

3. Hydrogen-Peroxide:Hydrogen-Peroxide Oxidoreductase Ec:1.11.1.6
   2 Hydrogen peroxide → 2 H2O + O2  (cytosol)
   Genes: (EC2850400_RS14290 or EC2850400_RS03230) or (EC2850400_RS03230 or EC2850400_RS14290)